SRR9220769.asm1 (Gibbons-Lab/2021_microbiome_course_data): Folate Metabolism
Organism: an organism or community that the file does not name
12 reactions and 10 genes.
The model file names no subsystems; reactions are grouped by the subsystem or pathway that their identifiers have in BiGG, VMH, KEGG or MetaCyc, so a group may be only a fragment of its pathway.

reaction | equation | compartment | EC | gene rule | PMID
Alkaline phosphatase  Dihydroneopterin | 2-Amino-4-hydroxy-6-(erythro-1,2,3-trihydroxypropyl)dihydropteridine triphosphate + 3 H2O -> Dihydroneopterin + 2 H+ + 3 Phosphate | cytosol | 3.1.3.1 | k141_43_64 | -
Folate reductase | Folate + NADPH + H+ -> 7,8-Dihydrofolate + NADP+ | cytosol | 1.5.1.3 | k141_39_104 or k141_6_77 | -
Formate-tetrahydrofolate ligase | ATP + Formate + 5,6,7,8-Tetrahydrofolate -> 10-Formyltetrahydrofolate + ADP + Phosphate | cytosol | 6.3.4.3 | k141_12_76 or k141_44_87 | -
Methenyltetrahydrofolate cyclohydrolase | H2O + 5,10-Methenyltetrahydrofolate <-> 10-Formyltetrahydrofolate + H+ | cytosol | 1.5.1.15, 3.5.4.9 | k141_12_76 or k141_44_87 | -
Glycolaldehyde dehydrogenase | Glycolaldehyde + H2O + NAD+ -> Glycolate + 2 H+ + NADH | cytosol | 1.2.1.21 | k141_17_42 | -
Glycine Cleavage System | Glycine + NAD+ + 5,6,7,8-Tetrahydrofolate -> CO2 + 5,10-Methylenetetrahydrofolate + NADH + Ammonium | cytosol | 1.4.4.2, 1.8.1.4, 2.1.2.10 | k141_48_50 | -
Methylenetetrahydrofolate dehydrogenase (NADP) | 5,10-Methylenetetrahydrofolate + NADP+ <-> 5,10-Methenyltetrahydrofolate + NADPH | cytosol | 1.5.1.5 | k141_12_76 or k141_44_87 | -
Methenyltetrahydrofolate cyclohydrolase | H2O + 5,10-Methenyltetrahydrofolate -> 10-Formyltetrahydrofolate + H+ | cytosol | 1.5.1.15, 3.5.4.9 | k141_44_87 | -
Tetrahydrofolate aminomethyltransferase | H2O + 5,10-Methenyltetrahydrofolate -> 5-Formyltetrahydrofolate + H+ | cytosol | 2.1.2.10 | k141_23_189 | -
5 formethyltetrahydrofolate cyclo ligase | 5-Formyltetrahydrofolate + ATP -> ADP + 5,10-Methenyltetrahydrofolate + Phosphate | cytosol | 6.3.3.2 | k141_6_82 | -
Methylenetetrahydrofolate dehydrogenase  NAD | 5,10-Methylenetetrahydrofolate + NAD+ -> 5,10-Methenyltetrahydrofolate + NADH | cytosol | 1.5.1.15 | k141_12_38 or k141_44_87 | -
5,10-methylenetetrahydrofolate reductase (NADH) | 2 H+ + 5,10-Methylenetetrahydrofolate + NADH -> 5-Methyltetrahydrofolate + NAD+ | cytosol | 1.5.1.20 | - | -

Genes: k141_43_64, k141_39_104, k141_6_77, k141_6_82, k141_12_76, k141_44_87, k141_17_42, k141_48_50, k141_12_38, k141_23_189